One subsystem of Generic genome-scale metabolic model of Homo sapiens (QuantitativeBiology/ai-hackathon-humangem), a genome-scale metabolic model of Homo sapiens: 51 reactions and 27 genes.

- LacCer pool + UDP-N-acetylglucosamine -> H+ + lc3Cer + UDP in the cytosol. UDP-GlcNAc:betaGal beta-1,3-N-acetylglucosaminyltransferase (LacCer pool) (EC 2.4.1.206), encoded by B3GNT5.
- lc3Cer + UDP-galactose -> H+ + lc4Cer + UDP in the cytosol. N-acetyl-beta-D-glucosaminide beta-(1,3)-galactosyltransferase (lc3Cer) (EC 2.4.1.86), encoded by B3GALT2 or B3GALT1 or B3GALT5.
- CMP-N-acetylneuraminate + lc4Cer -> 3-isoLM1 + CMP in the cytosol. N-acetyllactosaminide alpha-2,3-sialyltransferase (CMP-N-acetylneuraminate) (EC 2.4.3.6), encoded by ST3GAL4 or ST3GAL3.
- 3-isoLM1 + GDP-L-fucose -> fuc-3-isoLM1 + GDP + H+ in the cytosol. 3-galactosyl-N-acetylglucosaminide 4-alpha-L-fucosyltransferase (3-isoLM1) (EC 2.4.1.65), encoded by FUT5 or FUT6 or FUT3.
- GDP-L-fucose + lc4Cer -> fuc-Lc4Cer + GDP + H+ in the cytosol. 3-galactosyl-N-acetylglucosaminide 4-alpha-L-fucosyltransferase (GDP-L-fucose) (EC 2.4.1.65), encoded by FUT5 or FUT6 or FUT3.
- GDP-L-fucose + lc4Cer -> GDP + H+ + IV2Fuc-Lc4Cer in the cytosol. type 1 galactoside alpha-(1,2)-fucosyltransferase (GDP-L-fucose) (EC 2.4.1.69), encoded by FUT1 or FUT2.
- IV2Fuc-Lc4Cer + UDP-N-acetyl-D-galactosamine -> H+ + type I A glycolipid + UDP in the cytosol. IV2Fuc-Lc4Cer to G00042 conversion (EC 2.4.1.40), encoded by ABO.
- GDP-L-fucose + type I A glycolipid -> fucacgalfucgalacglcgalgluside heparan sulfate + GDP + H+ in the cytosol. 3-galactosyl-N-acetylglucosaminide 4-alpha-L-fucosyltransferase (GDP-L-fucose) (EC 2.4.1.65), encoded by FUT5 or FUT6 or FUT3.
- IV2Fuc-Lc4Cer + UDP-galactose -> H+ + type I B glycolipid + UDP in the cytosol. fucosylgalactoside 3-alpha-galactosyltransferase (IV2Fuc-Lc4Cer) (EC 2.4.1.37), encoded by ABO.
- G00040 + GDP + H+ <-> GDP-L-fucose + type I B glycolipid in the cytosol. 3-galactosyl-N-acetylglucosaminide 4-alpha-L-fucosyltransferase (G00040) (EC 2.4.1.65), encoded by FUT5 or FUT3.
- G00038 + GDP-L-fucose -> GDP + H+ + type I B glycolipid in the cytosol. Galactoside alpha-1,2-L-fucosyltransferase (EC 2.4.1.69), encoded by FUT1 or FUT2.
- GDP-L-fucose + IV2Fuc-Lc4Cer -> GDP + H+ + IV2Fuc,III4Fuc-Lc4Cer in the cytosol. 3-galactosyl-N-acetylglucosaminide 4-alpha-L-fucosyltransferase (GDP-L-fucose) (EC 2.4.1.65), encoded by FUT5 or FUT6 or FUT3.
- GDP-L-fucose + sialyl-3-paragloboside -> GDP + H+ + IV3NeuAc,III3Fuc-nLc4Cer in the cytosol. 4-galactosyl-N-acetylglucosaminide 3-alpha-L-fucosyltransferase (GDP-L-fucose) (EC 2.4.1.152, 2.4.1.-), encoded by FUT9 or FUT7 or FUT4.
- GDP-L-fucose + nLc5Cer(G00051) -> GDP + H+ + type II B antigen in the cytosol. type 1 galactoside alpha-(1,2)-fucosyltransferase (GDP-L-fucose) (EC 2.4.1.69), encoded by FUT1 or FUT2.
- GDP-L-fucose + IV2Fuc-nLc4Cer -> GDP + H+ + III3,IV2Fuc-nLc4Cer in the cytosol. 4-galactosyl-N-acetylglucosaminide 3-alpha-L-fucosyltransferase (GDP-L-fucose) (EC 2.4.1.152, 2.4.1.-), encoded by FUT9 or FUT7 or FUT4.
- GDP-L-fucose + paragloboside -> GDP + H+ + IV2Fuc-nLc4Cer in the cytosol. type 1 galactoside alpha-(1,2)-fucosyltransferase (GDP-L-fucose) (EC 2.4.1.69), encoded by FUT1 or FUT2.
- IV2Fuc-nLc4Cer + UDP-galactose -> H+ + type II B antigen + UDP in the cytosol. fucosylgalactoside 3-alpha-galactosyltransferase (IV2Fuc-nLc4Cer) (EC 2.4.1.37), encoded by ABO.
- IV2Fuc-nLc4Cer + UDP-N-acetyl-D-galactosamine -> H+ + type II A antigen + UDP in the cytosol. IV2Fuc-nLc4Cer to type II A antigen conversion (EC 2.4.1.40), encoded by ABO.
- type II A antigen + UDP-galactose -> G00057 + H+ + UDP in the cytosol. type II A antigen to G00057 conversion (EC 2.4.1.-), no gene assigned.
- G00057 + GDP-L-fucose -> GDP + H+ + type III H glycolipid in the cytosol. type 1 galactoside alpha-(1,2)-fucosyltransferase (G00057) (EC 2.4.1.69), encoded by FUT1 or FUT2.
- type III H glycolipid + UDP-N-acetyl-D-galactosamine -> H+ + type III A glycolipid + UDP in the cytosol. G00058 to G00059 conversion (EC 2.4.1.40), encoded by ABO.
- GDP-L-fucose + paragloboside -> GDP + H+ + III3Fuc-nLc4Cer in the cytosol. 4-galactosyl-N-acetylglucosaminide 3-alpha-L-fucosyltransferase (GDP-L-fucose) (EC 2.4.1.152, 2.4.1.65, 2.4.1.-), encoded by FUT5 or FUT6 or FUT3 or FUT9 or FUT4.
- GDP-L-fucose + nLc8Cer -> G00084 + GDP + H+ in the cytosol. 4-galactosyl-N-acetylglucosaminide 3-alpha-L-fucosyltransferase (GDP-L-fucose) (EC 2.4.1.152, 2.4.1.65, 2.4.1.-), encoded by FUT5 or FUT6 or FUT3 or FUT9 or FUT4.
- G00084 + GDP-L-fucose -> G00085 + GDP + H+ in the cytosol. 4-galactosyl-N-acetylglucosaminide 3-alpha-L-fucosyltransferase (G00084) (EC 2.4.1.152, 2.4.1.65, 2.4.1.-), encoded by FUT5 or FUT6 or FUT3 or FUT9 or FUT4.
- G00085 + GDP-L-fucose -> G00086 + GDP + H+ in the cytosol. 4-galactosyl-N-acetylglucosaminide 3-alpha-L-fucosyltransferase (G00085) (EC 2.4.1.152, 2.4.1.65, 2.4.1.-), encoded by FUT5 or FUT6 or FUT3 or FUT9 or FUT4.
- GDP-L-fucose + nLc6Cer -> GDP + H+ + V3Fuc-nLc6Cer in the cytosol. 4-galactosyl-N-acetylglucosaminide 3-alpha-L-fucosyltransferase (GDP-L-fucose) (EC 2.4.1.152, 2.4.1.65, 2.4.1.-), encoded by FUT5 or FUT6 or FUT3 or FUT9 or FUT4.
- GDP-L-fucose + V3Fuc-nLc6Cer -> GDP + H+ + V3Fuc,III3Fuc-nLc6Cer in the cytosol. 4-galactosyl-N-acetylglucosaminide 3-alpha-L-fucosyltransferase (GDP-L-fucose) (EC 2.4.1.152, 2.4.1.65, 2.4.1.-), encoded by FUT5 or FUT6 or FUT3 or FUT9 or FUT4.
- GDP-L-fucose + nLc6Cer -> GDP + H+ + VI2Fuc-nLc6 in the cytosol. type 1 galactoside alpha-(1,2)-fucosyltransferase (GDP-L-fucose) (EC 2.4.1.69), encoded by FUT1 or FUT2.
- GDP-L-fucose + VI2Fuc-nLc6 -> G00081 + GDP + H+ in the cytosol. 4-galactosyl-N-acetylglucosaminide 3-alpha-L-fucosyltransferase (GDP-L-fucose) (EC 2.4.1.152, 2.4.1.65, 2.4.1.-), encoded by FUT5 or FUT6 or FUT3 or FUT9 or FUT4.
- G00081 + GDP-L-fucose -> G00082 + GDP + H+ in the cytosol. 4-galactosyl-N-acetylglucosaminide 3-alpha-L-fucosyltransferase (G00081) (EC 2.4.1.152, 2.4.1.65, 2.4.1.-), encoded by FUT5 or FUT6 or FUT3 or FUT9 or FUT4.
- UDP-galactose + VI2Fuc-nLc6 -> G00083 + H+ + UDP in the cytosol. fucosylgalactoside 3-alpha-galactosyltransferase (UDP-galactose) (EC 2.4.1.37), encoded by ABO.
- UDP-N-acetyl-D-galactosamine + VI2Fuc-nLc6 -> G00072 + H+ + UDP in the cytosol. UDP-N-acetyl-D-galactosamine to G00072 conversion (EC 2.4.1.40), encoded by ABO.
- G00072 + UDP-galactose -> G00073 + H+ + UDP in the cytosol. G00072 to G00073 conversion (EC 2.4.1.-), no gene assigned.
- G00073 + GDP-L-fucose -> G00074 + GDP + H+ in the cytosol. type 1 galactoside alpha-(1,2)-fucosyltransferase (G00073) (EC 2.4.1.69), encoded by FUT1 or FUT2.
- G00074 + UDP-N-acetyl-D-galactosamine -> H+ + type IIIAb + UDP in the cytosol. G00074 to type IIIAb conversion (EC 2.4.1.40), encoded by ABO.
- GDP-L-fucose + iso-nLc8Cer -> GDP + H+ + monofucosyllactoisooctaosylceramide in the cytosol. type 1 galactoside alpha-(1,2)-fucosyltransferase (GDP-L-fucose) (EC 2.4.1.69), encoded by FUT1 or FUT2.
- GDP-L-fucose + monofucosyllactoisooctaosylceramide -> G00079 + GDP + H+ in the cytosol. type 1 galactoside alpha-(1,2)-fucosyltransferase (GDP-L-fucose) (EC 2.4.1.69), encoded by FUT1 or FUT2.
- GDP-L-fucose + nLc6Cer -> GDP + H+ + III3Fuc-nLc6Cer in the cytosol. 4-galactosyl-N-acetylglucosaminide 3-alpha-L-fucosyltransferase (GDP-L-fucose) (EC 2.4.1.152, 2.4.1.65, 2.4.1.-), encoded by FUT5 or FUT6 or FUT3 or FUT9 or FUT4.
- lc4Cer + UDP-galactose -> G00038 + H+ + UDP in the cytosol. N-acetyllactosaminide 3-alpha-galactosyltransferase (lc4Cer) (EC 2.4.1.87), encoded by GBGT1.
- lc3Cer + UDP-galactose -> H+ + paragloboside + UDP in the cytosol. beta-1,4-galactosyltransferase (lc3Cer) (EC 2.4.1.-), encoded by B4GALT1 or B4GALT2 or B4GALT4 or B4GALT3.
- CMP-N-acetylneuraminate + paragloboside -> CMP + H+ + sialyl-3-paragloboside in the cytosol. ST3 beta-galactoside alpha-2,3-sialyltransferase (CMP-N-acetylneuraminate) (EC 2.4.3.6), encoded by ST3GAL6.
- CMP-N-acetylneuraminate + sialyl-3-paragloboside -> 3,8-LD1 + CMP + H+ in the cytosol. ST8 alpha-N-acetyl-neuraminide alpha-2,8-sialyltransferase (CMP-N-acetylneuraminate) (EC 2.4.3.8), encoded by ST8SIA1.
- paragloboside + UDP-galactose -> H+ + nLc5Cer(G00051) + UDP in the cytosol. N-acetyllactosaminide 3-alpha-galactosyltransferase (paragloboside) (EC 2.4.1.87), encoded by GBGT1.
- paragloboside + UDP-N-acetylglucosamine -> H+ + nLc5Cer + UDP in the cytosol. N-acetyllactosaminide beta-1,3-N-acetylglucosaminyltransferase (paragloboside) (EC 2.4.1.149, 2.4.1.-), encoded by B3GNT2 or B3GNT4 or B3GNT3.
- nLc5Cer + UDP-galactose -> H+ + nLc6Cer + UDP in the cytosol. beta-1,4-galactosyltransferase (nLc5Cer) (EC 2.4.1.-), encoded by B4GALT1 or B4GALT2 or B4GALT4 or B4GALT3.
- nLc6Cer + UDP-N-acetylglucosamine -> H+ + nLc7Cer + UDP in the cytosol. N-acetyllactosaminide beta-1,3-N-acetylglucosaminyltransferase (nLc6Cer) (EC 2.4.1.149, 2.4.1.-), encoded by B3GNT2 or B4GAT1 or B3GNT4 or B3GNT3.
- nLc7Cer + UDP-galactose -> H+ + nLc8Cer + UDP in the cytosol. UDP-GlcNAc:betaGal beta-1,3-N-acetylglucosaminyltransferase (nLc7Cer) (EC 2.4.1.-), encoded by B3GNT3.
- nLc6Cer + UDP-N-acetylglucosamine -> G00077 + H+ + UDP in the cytosol. glucosaminyl (N-acetyl) transferase 2 (I blood group) (nLc6Cer) (EC 2.4.1.150), encoded by GCNT2.
- G00077 + UDP-galactose -> H+ + iso-nLc8Cer + UDP in the cytosol. G00077 to iso-nLc8Cer conversion (EC 2.4.1.-), no gene assigned.
- CMP-N-acetylneuraminate + nLc6Cer -> CMP + H+ + VI3NeuAc-nLc6Cer in the cytosol. ST3 beta-galactoside alpha-2,3-sialyltransferase (CMP-N-acetylneuraminate) (EC 2.4.3.6), encoded by ST3GAL6.
- sphingosine + UDP-galactose <-> H+ + psychosine + UDP in the cytosol. UDP-alpha-D-galactose:sphingosine 1-beta-galactosyltransferase (EC 2.4.1.23), no gene assigned.

Genes: B3GNT5, B3GALT2, B3GALT1, B3GALT5, ST3GAL4, ST3GAL3, FUT5, FUT6, FUT3, FUT1, FUT2, GBGT1, ABO, B4GALT1, B4GALT2, B4GALT4, B4GALT3, ST3GAL6, ST8SIA1, FUT9, FUT7, FUT4, B3GNT2, B3GNT4, B3GNT3, B4GAT1, GCNT2

Subsystem: Glycosphingolipid biosynthesis-lacto and neolacto series